Path2Models BMID000000142141: Carbon fixation pathways in prokaryotes
Organism: Klebsiella pneumoniae subsp. pneumoniae 1084
29 reactions and 75 genes.
The model assigns no subsystems; reactions are grouped by the KEGG pathway of their KEGG reaction, so a group may be only a fragment of its pathway. Arrows are two-way because the pipeline did not curate directions.

- ADP + phosphate + succinyl-CoA(5-) <-> CoA + succinate(2-) + ATP in the intracellular. Succinate:CoA ligase (ADP-forming) (EC 6.2.1.4, 6.2.1.5), encoded by A79E_3500 or A79E_3501.
- H(+) + succinate(2-) + FAD <-> H(+) + FADH2 + fumarate(2-) in the intracellular. Succinate:(acceptor) oxidoreductase (EC 1.3.5.1, 1.3.99.1), encoded by A79E_3504 or A79E_3505 or A79E_3507 or A79E_3508 or A79E_4639 or A79E_4640 or A79E_4641 or A79E_4642.
- H2O + fumarate(2-) <-> (S)-malate in the intracellular. (S)-malate hydro-lyase (fumarate-forming) (EC 4.2.1.2), encoded by A79E_2720 or A79E_2721.
- H(+) + NADH(2-) + oxaloacetate <-> NAD(+) + (S)-malate in the intracellular. (S)-malate:NAD+ oxidoreductase (EC 1.1.1.299, 1.1.1.37, 1.1.1.38), encoded by A79E_0469.
- succinyl-CoA(5-) + (S)-malate <-> (S)-malyl-CoA + succinate(2-) in the intracellular. succinyl-CoA:malate CoA-transferase (EC 2.8.3.-), encoded by A79E_3500 or A79E_3501.
- H(+) + NADH(2-) + acetoacetyl-CoA(4-) <-> (S)-3-hydroxybutanoyl-CoA(4-) + NAD(+) in the intracellular. (S)-3-Hydroxybutanoyl-CoA:NAD+ oxidoreductase (EC 1.1.1.157, 1.1.1.211, 1.1.1.35), encoded by A79E_1378 or A79E_4847 or A79E_1665 or A79E_2196 or A79E_2763.
- H2O + crotonoyl-CoA(4-) <-> (S)-3-hydroxybutanoyl-CoA(4-) in the intracellular. (S)-3-Hydroxybutanoyl-CoA hydro-lyase (EC 4.2.1.-, 4.2.1.116, 4.2.1.17, 4.2.1.55), encoded by A79E_1378 or A79E_2765 or A79E_4847.
- H(+) + NADH(2-) + (6R)-5,10-methylenetetrahydrofolate <-> 5-methyltetrahydrofolate(2-) + NAD(+) in the intracellular. 5-methyltetrahydrofolate:NAD+ oxidoreductase (EC 1.5.1.20), encoded by A79E_4949.
- H2O + cis-aconitate(3-) <-> isocitrate(3-) in the intracellular. isocitrate hydro-lyase (cis-aconitate-forming) (EC 4.2.1.3), encoded by A79E_2908 or A79E_4174.
- CO(2) + 2-oxoglutarate + NADPH <-> NADP(+) + isocitrate(3-) in the intracellular. Isocitrate:NADP+ oxidoreductase (decarboxylating) (EC 1.1.1.42), encoded by A79E_3084.
- H(+) + 3-oxopropanoate + NADPH <-> NADP(+) + 3-hydroxypropanoate in the intracellular. 3-hydroxypropionate:NADP+ oxidoreductase (EC 1.1.1.-, 1.1.1.298), encoded by A79E_2646 or A79E_3198.
- H(+) + malonyl-CoA(5-) + NADPH <-> CoA + 3-oxopropanoate + NADP(+) in the intracellular. 3-oxopropanoate:NADP+ oxidoreductase (CoA-malonylating) (EC 1.2.1.-, 1.2.1.18, 1.2.1.75), encoded by A79E_4527.
- (6R)-5,10-methylenetetrahydrofolate + NADP(+) <-> (6R)-5,10-methenyltetrahydrofolate + NADPH in the intracellular. 5,10-methylenetetrahydrofolate:NADP+ oxidoreductase (EC 1.5.1.5), encoded by A79E_3775.
- H2O + (6R)-5,10-methenyltetrahydrofolate <-> H(+) + 10-formyltetrahydrofolate(2-) in the intracellular. 5,10-Methenyltetrahydrofolate 5-hydrolase (decyclizing) (EC 3.5.4.9, 6.3.4.3), encoded by A79E_3775.
- ATP + formate + (6S)-5,6,7,8-tetrahydrofolate <-> 10-formyltetrahydrofolate(2-) + ADP + phosphate in the intracellular. Formate:tetrahydrofolate ligase (ADP-forming) (EC 3.5.4.9, 6.3.4.3), encoded by A79E_1274 or A79E_1869 or A79E_4798.
- formate + NADP(+) <-> CO(2) + NADPH in the intracellular. formate:NADP+ oxidoreductase (EC 1.2.1.2, 1.2.1.43), encoded by A79E_2153 or A79E_2378 or A79E_2379 or A79E_2380 or A79E_4706 or A79E_4998 or A79E_4999 or A79E_5000.
- H(+) + oxaloacetate + phosphate <-> CO(2) + H2O + phosphoenolpyruvate in the intracellular. phosphate:oxaloacetate carboxy-lyase (adding phosphate;phosphoenolpyruvate-forming) (EC 4.1.1.31), encoded by A79E_4943 or A79E_0340 or A79E_1954.
- H(+) + CO(2) + reduced ferredoxin + acetyl-CoA(4-) <-> CoA + oxidized ferredoxin + pyruvate in the intracellular. pyruvate:ferredoxin 2-oxidoreductase (CoA-acetylating) (EC 1.2.7.-, 1.2.7.1), encoded by A79E_1946 or A79E_3226 or A79E_3307 or A79E_3383 or A79E_4018 or A79E_4019 or A79E_4020 or A79E_4021 or A79E_4178 or A79E_4179 or A79E_4180 or A79E_2785.
- 2 H(+) + CO(2) + 2 reduced ferredoxin + succinyl-CoA(5-) <-> CoA + 2 oxidized ferredoxin + 2-oxoglutarate in the intracellular. 2-oxoglutarate:ferredoxin oxidoreductase (decarboxylating) (EC 1.2.7.3), encoded by A79E_3502 or A79E_3503 or A79E_4021 or A79E_4178.
- H2O + pyruvate + ATP <-> 2 H(+) + AMP + phosphoenolpyruvate + phosphate in the intracellular. ATP:pyruvate,water phosphotransferase (EC 2.7.9.2), encoded by A79E_2080 or A79E_1863 or A79E_2110.
- pyruvate + ATP + bicarbonate <-> H(+) + oxaloacetate + ADP + phosphate in the intracellular. Pyruvate:carbon-dioxide ligase (ADP-forming) (EC 6.4.1.1), encoded by A79E_0475 or A79E_0476 or A79E_0477.
- CoA + citrate + ATP <-> acetyl-CoA(4-) + oxaloacetate + ADP + phosphate in the intracellular. acetyl-CoA:oxaloacetate C-acetyltransferase [(pro-S)-carboxymethyl-forming, ADP-phosphorylating] (EC 2.3.3.8, 4.1.3.6), encoded by A79E_3509 or A79E_3770.
- diphosphate(3-) + AMP + acetyl-CoA(4-) <-> CoA + acetate + ATP in the intracellular. Acetate:CoA ligase (AMP-forming) (EC 6.2.1.1), encoded by A79E_4710.
- acetyl phosphate(2-) + ADP <-> acetate + ATP in the intracellular. ATP:acetate phosphotransferase (EC 2.7.2.1, 2.7.2.15), encoded by A79E_0888 or A79E_1415.
- CoA + acetoacetyl-CoA(4-) <-> 2 acetyl-CoA(4-) in the intracellular. Acetyl-CoA:acetyl-CoA C-acetyltransferase (EC 2.3.1.16, 2.3.1.9), encoded by A79E_0838 or A79E_2197 or A79E_2528.
- CoA + acetyl phosphate(2-) <-> acetyl-CoA(4-) + phosphate in the intracellular. acetyl-CoA:phosphate acetyltransferase (EC 2.3.1.8), encoded by A79E_1414 or A79E_1308.
- H(+) + malonyl-CoA(5-) + ADP + phosphate <-> acetyl-CoA(4-) + ATP + bicarbonate in the intracellular. Acetyl-CoA:carbon-dioxide ligase (ADP-forming) (EC 6.4.1.2), encoded by A79E_0447 or A79E_0448 or A79E_1394 or A79E_4092.
- H2O + cis-aconitate(3-) <-> citrate in the intracellular. citrate hydro-lyase (cis-aconitate-forming) (EC 4.2.1.3, 4.2.1.4), encoded by A79E_2908 or A79E_4174.
- H2O + acryloyl-CoA(4-) <-> 3-hydroxypropanoyl-CoA(4-) in the intracellular. 3-Hydroxypropionyl-CoA hydro-lyase (EC 4.2.1.116, 4.2.1.17), encoded by A79E_1378 or A79E_2765 or A79E_4847.

Genes: A79E_4710, A79E_3500, A79E_3501, A79E_2720, A79E_2721, A79E_2908, A79E_4174, A79E_0469, A79E_1378, A79E_4847, A79E_1665, A79E_2196, A79E_2763, A79E_2765, A79E_0838, A79E_2197, A79E_2528, A79E_2646, A79E_3198, A79E_1414, A79E_1308, A79E_0888, A79E_1415, A79E_3084, A79E_4943, A79E_0340, A79E_1954, A79E_2080, A79E_1863, A79E_2110, A79E_0447, A79E_0448, A79E_1394, A79E_4092, A79E_4527, A79E_3504, A79E_3505, A79E_3507, A79E_3508, A79E_4639, A79E_4640, A79E_4641, A79E_4642, A79E_4949, A79E_3775, A79E_1274, A79E_1869, A79E_4798, A79E_1946, A79E_3226, A79E_3307, A79E_3383, A79E_4018, A79E_4019, A79E_4020, A79E_4021, A79E_4178, A79E_4179, A79E_4180, A79E_2785, A79E_3509, A79E_3770, A79E_0475, A79E_0476, A79E_0477, A79E_3502, A79E_3503, A79E_2153, A79E_2378, A79E_2379, A79E_2380, A79E_4706, A79E_4998, A79E_4999, A79E_5000